Gut microbiome atlas model msp_0598: Propanoate metabolism
Organism: Prevotella sp. CAG:1092 (metagenomic species pangenome msp_0598)
10 reactions.
The model file names no subsystems; reactions are grouped by the subsystem or pathway that their identifiers have in BiGG, VMH, KEGG or MetaCyc, so a group may be only a fragment of its pathway.

1. Malonyl-CoA:pyruvate carboxyltransferase (rxn00258), EC 2.1.3.1
   Pyruvate + Malonyl-CoA <-> Acetyl-CoA + Oxaloacetate  (cytosol)

2. Propinol adenylate:CoA ligase (AMP-forming) (rxn00675), EC 6.2.1.1, 6.2.1.17
   CoA + Propionyladenylate -> AMP + Propionyl-CoA  (cytosol)

3. acetyl-CoA:phosphate acetyltransferase (rxn00670), EC 2.3.1.8
   Phosphate + H+ + Propionyl-CoA <-> CoA + Propionyl phosphate  (cytosol)

4. ATP:acetate phosphotransferase (rxn00985), EC 2.7.2.1, 2.7.2.15
   ADP + Propionyl phosphate -> ATP + H+ + Propionate  (cytosol)

5. Propanoyl-CoA:(acceptor) 2,3-oxidoreductase (rxn06691), EC 1.3.99.3
   Propionyl-CoA + Electron-transferring flavoprotein <-> Acrylyl-CoA + Reduced electron-transferring flavoprotein  (cytosol)

6. Glycerone-phosphate phospho-lyase (rxn00748), EC 4.2.3.3
   Glycerone-phosphate -> Phosphate + H+ + 2-Oxopropanal  (cytosol)

7. Propanoate:CoA ligase (AMP-forming) (rxn00986), EC 6.2.1.1, 6.2.1.17
   PPi + Propionyladenylate -> ATP + H+ + Propionate  (cytosol)

8. Propane-1,2-diol:NAD+ oxidoreductase (rxn01615), EC 1.1.1.77
   NADH + H+ + L-Lactaldehyde -> NAD + 1,2-Propanediol  (cytosol)

9. Propane-1,2-diol hydro-lyase (rxn01709), EC 4.2.1.28
   1,2-Propanediol -> H2O + Propanal  (cytosol)

10. Acetyl-CoA:formate C-acetyltransferase (rxn04794), EC 2.3.1.54
   CoA + 2-Oxobutyrate -> Formate + Propionyl-CoA  (cytosol)